Pathway: Base excision repair - Flavobacterium psychrophilum FPG3
KEGG pathway fpo03410
Organism: Flavobacterium psychrophilum FPG3 (Prokaryotes > Bacteria > Bacteroidota > Flavobacterium)
Genes are placed on KEGG's reference pathway by orthology. The organism may not use every step.
Only part of this genome's gene assignments is listed here.
Class: Genetic Information Processing > Replication and repair

Genes:
- FPG3_08795: DNA ligase [K01972; EC 6.5.1.2]
- FPG3_10940: uracil-DNA glycosylase [K03648; EC 3.2.2.27]
